AGORA2 Escherichia coli KTE77: Methionine and cysteine metabolism
Organism: Escherichia coli KTE77
29 reactions and 37 genes.

reaction | equation | compartment | EC | gene rule | PMID
HSST: homoserine O-succinyltransferase | L-homoserine + Succinyl-CoA → CoA + O-Succinyl-L-homoserine | cytosol | 2.3.1.46 | 1182684.3.8.peg | -
SHSL1r: O-succinylhomoserine lyase reversible | L-cysteine + O-Succinyl-L-homoserine ⇌ L-cystathionine + H+ + Succinate | cytosol | 4.2.99.9 | A1UQ_RS00335 or WP_001295694.1 | -
CYSTL: cystathionine b-lyase | L-cystathionine + H2O → L-homocysteine + Ammonium + Pyruvate | cytosol | 4.4.1.8 | 1182684.3.3602_18.peg | -
AHC: Adenosylhomocysteinase | S-Adenosyl-L-homocysteine + H2O ⇌ Adenosine + L-homocysteine | cytosol | 3.3.1.1 | WP_000891621.1 | -
CYSTS: Cystathionine Beta-Synthase | L-homocysteine + L-serine → L-cystathionine + H2O | cytosol | 4.2.1.22 | 1182684.3.2974_5.peg or 1182684.3.2982_7.peg | -
METS: Methionine Synthase | 5-Methyltetrahydrofolate + L-homocysteine → H+ + L-methionine + 5,6,7,8-Tetrahydrofolate | cytosol | 2.1.1.13 | 1182684.3.14.peg | -
METAT: Methionine Adenosyltransferase | ATP + H2O + L-methionine → S-Adenosyl-L-methionine + phosphate + Diphosphate | cytosol | 2.5.1.6 | A1UQ_RS05210 | -
5MTHCYST: Methyltransferase | 5 Methyltetrahydropteroyltri L glutamate + S-Adenosyl-L-homocysteine + H+ ⇌ S-Adenosyl-L-methionine + Tetrahydropteroyltri L glutamate | cytosol | 2.1.1.- | WP_000153907.1 or A1UQ_RS00855 | -
AMETCMT: S-adenosyl-L-methionine:(S)-coclaurine-N-methyltransferase | S-Adenosyl-L-methionine + (S)-Coclaurine ⇌ S-Adenosyl-L-homocysteine + H+ + (S)-N-Methylcoclaurine | cytosol | - | WP_001286597.1 or A1UQ_RS12575 | -
AHCYSNS_r: S-adenosylhomocysteine nucleosidase reversible | S-Adenosyl-L-homocysteine + H2O ⇌ Adenine + S-Ribosyl-L-homocysteine | cytosol | 3.2.2.9 | A1UQ_RS19250 and A1UQ_RS19250 | -
RHCCE: S-ribosylhomocysteine cleavage enzyme | S-Ribosyl-L-homocysteine → 4,5-dihydroxy-2,3-pentanedione + L-homocysteine | cytosol | 4.4.1.21 | WP_001130211.1 or A1UQ_RS06450 | -
MTHPTGHM: 5 methyltetrahydropteroyltriglutamate homocysteine S methyltransferase | 5 Methyltetrahydropteroyltri L glutamate + L-homocysteine → L-methionine + Tetrahydropteroyltri L glutamate | cytosol | 2.1.1.14 | 1182684.3.4423_18.peg | -
METGL: methionine g lyase | H2O + L-methionine → 2-Oxobutanoate + Methanethiol + Ammonium | cytosol | 4.4.1.11 | A1UQ_RS10510 | -
SHSL4r: O-succinylhomoserine lyase (elimination), reversible | H2O + O-Succinyl-L-homoserine ⇌ 2-Oxobutanoate + H+ + Ammonium + Succinate | cytosol | 4.2.99.9 | WP_001295694.1 or A1UQ_RS00335 | -
METML: L-methionine methanethiol-lyase | L-methionine ⇌ 2-Aminobut-2-enoate + Methanethiol | cytosol | - | A1UQ_RS10510 | -
METSOXR1r: L-methionine-S-oxide reductase, reversible | L-Methionine Sulfoxide + Reduced thioredoxin ⇌ H2O + L-methionine + Oxidized thioredoxin | cytosol | 1.8.4.13, 1.8.4.14 | A1UQ_RS20790 | -
CYSS3r: cysteine synthase (Thiosulfate) | O-Acetyl-L-serine + Reduced thioredoxin + thiosulfate(2-) ⇌ Acetate + L-cysteine + H+ + Sulfite + Oxidized thioredoxin | cytosol | 2.5.1.47 | A1UQ_RS07800 | -
CYSDS: Cysteine Desulfhydrase | L-cysteine + H2O → Hydrogen sulfide + Ammonium + Pyruvate | cytosol | 4.4.1.1 | A1UQ_RS04825 | -
CYSS: cysteine synthase | O-Acetyl-L-serine + Hydrogen sulfide → Acetate + L-cysteine + H+ | cytosol | 2.5.1.47 | 1182684.3.2974_5.peg or 1182684.3.2982_7.peg | -
METB1: O-Acetyl-L-homoserine succinate-lyase (adding cysteine) | O-Acetyl-L-homoserine + L-cysteine → Acetate + L-cystathionine + H+ | cytosol | 2.5.1.48 | 1182684.3.4535.peg | -
SLBSL: 3-sulfolactate bisulfite-lyase | 3-Sulfolactate ⇌ H+ + Pyruvate + Sulfite | cytosol | - | A1UQ_RS11815 or WP_001564690.1 | -
HMR_6515: 3-Mercaptopyruvate:Cyanide Sulfurtransferase | 3-mercaptopyruvate + Sulfite → Pyruvate + thiosulfate(2-) | cytosol | 2.8.1.2 | WP_000951213.1 or A1UQ_RS16005 | -
AMTH3A3CPT: S-adenosyl-L-methionine:S-adenosyl-L-methionine 3-amino-3-carboxypropyltransferase | 3 S-Adenosyl-L-methionine ⇌ 3 5-Methylthioadenosine + 4 H+ + Nicotianamine | cytosol | - | A1UQ_RS07800 | -
MCLOR: 3-Mercaptolactate:NAD+ Oxidoreductase | 3-Mercaptolactate + NAD+ ⇌ H+ + 3-mercaptopyruvate + NADH | cytosol | 1.1.1.27 | A1UQ_RS01940 | -
MCPST: 3-Mercaptopyruvate Sulfurtransferase | hydrogen cyanide + 3-mercaptopyruvate → H+ + Pyruvate + thiocyanate | cytosol | 2.8.1.2 | WP_000951213.1 or A1UQ_RS16005 | -
RE3009C | Phosphoadenosine phosphosulfate + Reduced thioredoxin → 2 H+ + adenosine 3,5-bismonophosphate(4-) + Sulfite + Oxidized thioredoxin | cytosol | - | (unknown gene and A1UQ_RS06115) or (WP_000213028.1 or WP_000526503.1) | -
SERATi: Serine acetyltransferase (EC 2.3.1.30) | Acetyl-CoA + L-serine → O-Acetyl-L-serine + CoA | cytosol | 2.3.1.30 | 1182684.3.4210_1.peg or 1182684.3.786_4.peg | -
UNK3: 2-keto-4-methylthiobutyrate transamination | 2-keto-4-methylthiobutyrate + L-glutamate → 2-Oxoglutarate + L-methionine | cytosol | 2.6.1.5, 2.6.1.57 | A1UQ_RS17095 | -
r0060: L-Serine Ammonia-Lyase Ec:4.3.1.17 | L-serine → Ammonium + Pyruvate | cytosol | 4.3.1.17 | WP_000624298.1 or ((A1UQ_RS05940 or A1UQ_RS11020 or A1UQ_RS04335) and (A1UQ_RS11020 or A1UQ_RS04335 or A1UQ_RS05940)) | -